A KEGG organism pathway
Organism: Acetobacter pasteurianus IFO 3283-22 (Prokaryotes > Bacteria > Alphaproteobacteria > Acetobacter) (part 1 of 2)
Derived from the reference map by orthology, which does not show that the pathway is active here.

Reaction sequence 1:
Step 1: Pyruvate <=> (S)-2-Acetolactate. (S)-2-Acetolactate + CO2 <=> 2 Pyruvate (R00226, EC 2.2.1.6). Catalysed by acetolactate synthase I/II/III large subunit: APA22_03810, APA22_19270; acetolactate synthase I/III small subunit: APA22_19260.
Step 2: (S)-2-Acetolactate <=> 3-Hydroxy-3-methyl-2-oxobutanoic acid (R05071, EC 1.1.1.86). Catalysed by ketol-acid reductoisomerase: APA22_19250.
Step 3: 3-Hydroxy-3-methyl-2-oxobutanoic acid <=> (R)-2,3-Dihydroxy-3-methylbutanoate. (R)-2,3-Dihydroxy-3-methylbutanoate + NADP+ <=> 3-Hydroxy-3-methyl-2-oxobutanoic acid + NADPH + H+ (R04440, EC 1.1.1.86). Catalysed by ketol-acid reductoisomerase: APA22_19250.
  Alternative to steps 2-3: (S)-2-Acetolactate => (R)-2,3-Dihydroxy-3-methylbutanoate. (R)-2,3-Dihydroxy-3-methylbutanoate + NADP+ <=> (S)-2-Acetolactate + NADPH + H+ (R04439, EC 1.1.1.86). Catalysed by ketol-acid reductoisomerase: APA22_19250.
Step 4: (R)-2,3-Dihydroxy-3-methylbutanoate <=> 3-Methyl-2-oxobutanoic acid. (R)-2,3-Dihydroxy-3-methylbutanoate <=> 3-Methyl-2-oxobutanoic acid + H2O (R04441, EC 4.2.1.9). Catalysed by dihydroxy-acid dehydratase: APA22_24800.
Step 5: 3-Methyl-2-oxobutanoic acid <=> L-Valine. L-Valine + 2-Oxoglutarate <=> 3-Methyl-2-oxobutanoic acid + L-Glutamate (R01214, EC 2.6.1.42). Catalysed by branched-chain amino acid aminotransferase: APA22_19460, APA22_21420.
Step 6: New starting compound: 2-Oxobutanoate <=> (S)-2-Aceto-2-hydroxybutanoate. Pyruvate + 2-Oxobutanoate <=> (S)-2-Aceto-2-hydroxybutanoate + CO2 (R08648, EC 2.2.1.6). Catalysed by acetolactate synthase I/II/III large subunit: APA22_03810, APA22_19270; acetolactate synthase I/III small subunit: APA22_19260.
Step 7: (S)-2-Aceto-2-hydroxybutanoate <=> (R)-3-Hydroxy-3-methyl-2-oxopentanoate (R05069, EC 1.1.1.86). Catalysed by ketol-acid reductoisomerase: APA22_19250.
Step 8: (R)-3-Hydroxy-3-methyl-2-oxopentanoate <=> (R)-2,3-Dihydroxy-3-methylpentanoate. (R)-2,3-Dihydroxy-3-methylpentanoate + NADP+ <=> (R)-3-Hydroxy-3-methyl-2-oxopentanoate + NADPH + H+ (R05068, EC 1.1.1.86). Catalysed by ketol-acid reductoisomerase: APA22_19250.
Step 9: (R)-2,3-Dihydroxy-3-methylpentanoate <=> (S)-3-Methyl-2-oxopentanoic acid. (R)-2,3-Dihydroxy-3-methylpentanoate <=> (S)-3-Methyl-2-oxopentanoic acid + H2O (R05070, EC 4.2.1.9). Catalysed by dihydroxy-acid dehydratase: APA22_24800.
Step 10: (S)-3-Methyl-2-oxopentanoic acid <=> L-Isoleucine. L-Isoleucine + 2-Oxoglutarate <=> (S)-3-Methyl-2-oxopentanoic acid + L-Glutamate (R02199, EC 2.6.1.42). Catalysed by branched-chain amino acid aminotransferase: APA22_19460, APA22_21420.

Reaction sequence 2:
Step 1: 5-Phospho-alpha-D-ribose 1-diphosphate <=> 1-(5-Phospho-D-ribosyl)-ATP. 1-(5-Phospho-D-ribosyl)-ATP + Diphosphate <=> ATP + 5-Phospho-alpha-D-ribose 1-diphosphate (R01071, EC 2.4.2.17). Catalysed by ATP phosphoribosyltransferase: APA22_19880; ATP phosphoribosyltransferase regulatory subunit: APA22_03150.
Step 2: 1-(5-Phospho-D-ribosyl)-ATP <=> Phosphoribosyl-AMP. 1-(5-Phospho-D-ribosyl)-ATP + H2O <=> Phosphoribosyl-AMP + Diphosphate (R04035, EC 3.6.1.31). Catalysed by phosphoribosyl-ATP pyrophosphohydrolase: APA22_26560.
Step 3: Phosphoribosyl-AMP <=> 5-(5-Phospho-D-ribosylaminoformimino)-1-(5-phosphoribosyl)-imidazole-4-carboxamide. Phosphoribosyl-AMP + H2O <=> 5-(5-Phospho-D-ribosylaminoformimino)-1-(5-phosphoribosyl)-imidazole-4-carboxamide (R04037, EC 3.5.4.19). Catalysed by phosphoribosyl-AMP cyclohydrolase: APA22_17380.
Step 4: 5-(5-Phospho-D-ribosylaminoformimino)-1-(5-phosphoribosyl)-imidazole-4-carboxamide <=> N-(5'-Phospho-D-1'-ribulosylformimino)-5-amino-1-(5''-phospho-D-ribosyl)-4-imidazolecarboxamide (R04640, EC 5.3.1.16). Catalysed by phosphoribosylformimino-5-aminoimidazole carboxamide ribotide isomerase: hisA (APA22_26540).
Step 5: N-(5'-Phospho-D-1'-ribulosylformimino)-5-amino-1-(5''-phospho-D-ribosyl)-4-imidazolecarboxamide <=> D-erythro-1-(Imidazol-4-yl)glycerol 3-phosphate. N-(5'-Phospho-D-1'-ribulosylformimino)-5-amino-1-(5''-phospho-D-ribosyl)-4-imidazolecarboxamide + L-Glutamine <=> D-erythro-1-(Imidazol-4-yl)glycerol 3-phosphate + 1-(5'-Phosphoribosyl)-5-amino-4-imidazolecarboxamide + L-Glutamate (R04558, EC 4.3.2.10). Catalysed by imidazole glycerol-phosphate synthase subunit HisF: hisF (APA22_26550); imidazole glycerol-phosphate synthase subunit HisH: APA22_26530.
Step 6: D-erythro-1-(Imidazol-4-yl)glycerol 3-phosphate <=> 3-(Imidazol-4-yl)-2-oxopropyl phosphate. D-erythro-1-(Imidazol-4-yl)glycerol 3-phosphate <=> 3-(Imidazol-4-yl)-2-oxopropyl phosphate + H2O (R03457, EC 4.2.1.19). Catalysed by imidazoleglycerol-phosphate dehydratase: APA22_26520.
Step 7: 3-(Imidazol-4-yl)-2-oxopropyl phosphate <=> L-Histidinol phosphate. L-Histidinol phosphate + 2-Oxoglutarate <=> 3-(Imidazol-4-yl)-2-oxopropyl phosphate + L-Glutamate (R03243, EC 2.6.1.9). Catalysed by histidinol-phosphate aminotransferase: APA22_23090.
Step 8: L-Histidinol phosphate <=> L-Histidinol. L-Histidinol phosphate + H2O <=> L-Histidinol + Orthophosphate (R03013, EC 3.1.3.15). Catalysed by histidinol-phosphatase: APA22_11900.
Step 9: L-Histidinol <=> L-Histidinal. L-Histidinol + NAD+ <=> L-Histidinal + NADH + H+ (R03012, EC 1.1.1.23). Catalysed by histidinol dehydrogenase: APA22_19890.
Step 10: L-Histidinal <=> L-Histidine. L-Histidinal + H2O + NAD+ <=> L-Histidine + NADH + H+ (R01163, EC 1.1.1.23). Catalysed by histidinol dehydrogenase: APA22_19890.

Reaction sequence 3:
Step 1: Phosphoenolpyruvate + D-Erythrose 4-phosphate <=> 2-Dehydro-3-deoxy-D-arabino-heptonate 7-phosphate. Phosphoenolpyruvate + D-Erythrose 4-phosphate + H2O <=> 2-Dehydro-3-deoxy-D-arabino-heptonate 7-phosphate + Orthophosphate (R01826, EC 2.5.1.54). Catalysed by 3-deoxy-7-phosphoheptulonate synthase: APA22_19150.
Step 2: 2-Dehydro-3-deoxy-D-arabino-heptonate 7-phosphate <=> 3-Dehydroquinate. 2-Dehydro-3-deoxy-D-arabino-heptonate 7-phosphate <=> 3-Dehydroquinate + Orthophosphate (R03083, EC 4.2.3.4). Catalysed by shikimate kinase / 3-dehydroquinate synthase: APA22_07870.
Step 3: 3-Dehydroquinate <=> 3-Dehydroshikimate. 3-Dehydroquinate <=> 3-Dehydroshikimate + H2O (R03084, EC 4.2.1.10). Catalysed by 3-dehydroquinate dehydratase II: APA22_25190.
Step 4: 3-Dehydroshikimate <=> Shikimate. Shikimate + NADP+ <=> 3-Dehydroshikimate + NADPH + H+ (R02413, EC 1.1.1.25). Catalysed by shikimate dehydrogenase: APA22_08690.
Step 5: Shikimate <=> Shikimate 3-phosphate. ATP + Shikimate <=> ADP + Shikimate 3-phosphate (R02412, EC 2.7.1.71). Catalysed by shikimate kinase / 3-dehydroquinate synthase: APA22_07870.
Step 6: Shikimate 3-phosphate <=> 5-O-(1-Carboxyvinyl)-3-phosphoshikimate. Phosphoenolpyruvate + Shikimate 3-phosphate <=> Orthophosphate + 5-O-(1-Carboxyvinyl)-3-phosphoshikimate (R03460, EC 2.5.1.19). Catalysed by 3-phosphoshikimate 1-carboxyvinyltransferase: APA22_00580.
Step 7: 5-O-(1-Carboxyvinyl)-3-phosphoshikimate <=> Chorismate. 5-O-(1-Carboxyvinyl)-3-phosphoshikimate <=> Chorismate + Orthophosphate (R01714, EC 4.2.3.5). Catalysed by chorismate synthase: APA22_11530.

Reaction sequence 4:
Step 1: Chorismate <=> Anthranilate. Chorismate + Ammonia <=> Anthranilate + Pyruvate + H2O (R00985, EC 4.1.3.27). Catalysed by anthranilate synthase component I: APA22_12230; anthranilate synthase component II: APA22_12220. Alternatively: Chorismate + L-Glutamine <=> Anthranilate + Pyruvate + L-Glutamate (R00986, EC 4.1.3.27). Catalysed by anthranilate synthase component I: APA22_12230; anthranilate synthase component II: APA22_12220.
Step 2: Anthranilate <=> N-(5-Phospho-D-ribosyl)anthranilate. N-(5-Phospho-D-ribosyl)anthranilate + Diphosphate <=> Anthranilate + 5-Phospho-alpha-D-ribose 1-diphosphate (R01073, EC 2.4.2.18). Catalysed by anthranilate phosphoribosyltransferase: APA22_12210.
Step 3: N-(5-Phospho-D-ribosyl)anthranilate <=> 1-(2-Carboxyphenylamino)-1-deoxy-D-ribulose 5-phosphate (R03509, EC 5.3.1.24). Catalysed by phosphoribosylanthranilate isomerase: APA22_21730.
Step 4: 1-(2-Carboxyphenylamino)-1-deoxy-D-ribulose 5-phosphate <=> Indoleglycerol phosphate. 1-(2-Carboxyphenylamino)-1-deoxy-D-ribulose 5-phosphate <=> Indoleglycerol phosphate + CO2 + H2O (R03508, EC 4.1.1.48). Catalysed by indole-3-glycerol phosphate synthase: APA22_12200.
Step 5: Indoleglycerol phosphate <=> L-Tryptophan. L-Serine + Indoleglycerol phosphate <=> L-Tryptophan + D-Glyceraldehyde 3-phosphate + H2O (R02722, EC 4.2.1.20). Catalysed by tryptophan synthase alpha chain: APA22_03120; tryptophan synthase beta chain: APA22_03110.

Reaction sequence 5:
Step 1: L-Aspartate <=> 4-Phospho-L-aspartate. ATP + L-Aspartate <=> ADP + 4-Phospho-L-aspartate (R00480, EC 2.7.2.4). Catalysed by aspartate kinase: APA22_11270.
Step 2: 4-Phospho-L-aspartate <=> L-Aspartate 4-semialdehyde. L-Aspartate 4-semialdehyde + Orthophosphate + NADP+ <=> 4-Phospho-L-aspartate + NADPH + H+ (R02291, EC 1.2.1.11). Catalysed by aspartate-semialdehyde dehydrogenase: APA22_00300.
Step 3: L-Aspartate 4-semialdehyde <=> L-Homoserine. L-Homoserine + NAD+ <=> L-Aspartate 4-semialdehyde + NADH + H+ (R01773, EC 1.1.1.3). Catalysed by homoserine dehydrogenase: APA22_21340. Alternatively: L-Homoserine + NADP+ <=> L-Aspartate 4-semialdehyde + NADPH + H+ (R01775, EC 1.1.1.3). Catalysed by homoserine dehydrogenase: APA22_21340.
Step 4: L-Homoserine <=> O-Phospho-L-homoserine. ATP + L-Homoserine <=> ADP + O-Phospho-L-homoserine (R01771, EC 2.7.1.39). Catalysed by homoserine kinase type II: APA22_19760.
Step 5: O-Phospho-L-homoserine <=> L-Threonine. O-Phospho-L-homoserine + H2O <=> L-Threonine + Orthophosphate (R01466, EC 4.2.3.1). Catalysed by threonine synthase: APA22_16770.

Reaction sequence 6:
Step 1: 3-Methyl-2-oxobutanoic acid + Acetyl-CoA <=> alpha-Isopropylmalate. alpha-Isopropylmalate + CoA <=> Acetyl-CoA + 3-Methyl-2-oxobutanoic acid + H2O (R01213, EC 2.3.3.13). Catalysed by 2-isopropylmalate synthase: APA22_00770.
Step 2: alpha-Isopropylmalate <=> (2R,3S)-3-Isopropylmalate. alpha-Isopropylmalate <=> 2-Isopropylmaleate + H2O (R03968, EC 4.2.1.33). Catalysed by 3-isopropylmalate/(R)-2-methylmalate dehydratase large subunit: APA22_17130; 3-isopropylmalate/(R)-2-methylmalate dehydratase small subunit: APA22_17120. Then: (2R,3S)-3-Isopropylmalate <=> 2-Isopropylmaleate + H2O (R04001, EC 4.2.1.33). Catalysed by 3-isopropylmalate/(R)-2-methylmalate dehydratase large subunit: APA22_17130; 3-isopropylmalate/(R)-2-methylmalate dehydratase small subunit: APA22_17120.
Step 3: (2R,3S)-3-Isopropylmalate => 4-Methyl-2-oxopentanoate. (2R,3S)-3-Isopropylmalate + NAD+ <=> (2S)-2-Isopropyl-3-oxosuccinate + NADH + H+ (R04426, EC 1.1.1.85). Catalysed by 3-isopropylmalate dehydrogenase: APA22_17110. Then: 4-Methyl-2-oxopentanoate + CO2 <=> (2S)-2-Isopropyl-3-oxosuccinate (R01652). Non-enzymatic.

Reaction sequence 7:
Step 1: D-Glucose 1-phosphate <=> dTDP-glucose. dTTP + D-Glucose 1-phosphate <=> Diphosphate + dTDP-glucose (R02328, EC 2.7.7.24). Catalysed by glucose-1-phosphate thymidylyltransferase: APA22_18070, APA22_25910.
Step 2: dTDP-glucose <=> dTDP-4-oxo-6-deoxy-D-glucose. dTDP-glucose <=> dTDP-4-oxo-6-deoxy-D-glucose + H2O (R06513, EC 4.2.1.46). Catalysed by dTDP-glucose 4,6-dehydratase: APA22_18080, APA22_25900.
Step 3: dTDP-4-oxo-6-deoxy-D-glucose <=> dTDP-4-dehydro-beta-L-rhamnose (R06514, EC 5.1.3.13). Catalysed by dTDP-4-dehydrorhamnose 3,5-epimerase: APA22_25920.
Step 4: dTDP-4-dehydro-beta-L-rhamnose <=> dTDP-L-rhamnose. dTDP-L-rhamnose + NADP+ <=> dTDP-4-dehydro-beta-L-rhamnose + NADPH + H+ (R02777, EC 1.1.1.133). Catalysed by dTDP-4-dehydrorhamnose reductase: APA22_25930.

Reaction sequence 8:
Step 1: L-Serine <=> O-Acetyl-L-serine. L-Serine + Acetyl-CoA <=> O-Acetyl-L-serine + CoA (R00586, EC 2.3.1.30). Catalysed by serine O-acetyltransferase: APA22_17720.
Step 2: O-Acetyl-L-serine + Hydrogen sulfide <=> L-Cysteine. O-Acetyl-L-serine + Hydrogen sulfide <=> L-Cysteine + Acetate (R00897, EC 2.5.1.47). Catalysed by cysteine synthase: APA22_07480, APA22_22700.

Reaction sequence 9 (genes listed for only part of it):
Step 1: GTP <=> 2,5-Diamino-6-(5-phospho-D-ribosylamino)pyrimidin-4(3H)-one. GTP + 4 H2O <=> Formate + 2,5-Diamino-6-(5-phospho-D-ribosylamino)pyrimidin-4(3H)-one + 2 Orthophosphate (R00425, EC 3.5.4.25). Catalysed by 3,4-dihydroxy 2-butanone 4-phosphate synthase / GTP cyclohydrolase II: APA22_18560.
Step 2: 2,5-Diamino-6-(5-phospho-D-ribosylamino)pyrimidin-4(3H)-one <=> 5-Amino-6-(5'-phosphoribosylamino)uracil. 2,5-Diamino-6-(5-phospho-D-ribosylamino)pyrimidin-4(3H)-one + H2O <=> 5-Amino-6-(5'-phosphoribosylamino)uracil + Ammonia (R03459, EC 3.5.4.26). Catalysed by diaminohydroxyphosphoribosylaminopyrimidine deaminase / 5-amino-6-(5-phosphoribosylamino)uracil reductase: ribD (APA22_18580).
Step 3: 5-Amino-6-(5'-phosphoribosylamino)uracil <=> 5-Amino-6-(5'-phospho-D-ribitylamino)uracil. 5-Amino-6-(5'-phospho-D-ribitylamino)uracil + NADP+ <=> 5-Amino-6-(5'-phosphoribosylamino)uracil + NADPH + H+ (R03458, EC 1.1.1.193). Catalysed by diaminohydroxyphosphoribosylaminopyrimidine deaminase / 5-amino-6-(5-phosphoribosylamino)uracil reductase: ribD.
Step 4: 5-Amino-6-(5'-phospho-D-ribitylamino)uracil <=> 5-Amino-6-(1-D-ribitylamino)uracil. Reaction R07280. No gene is listed for this step.
Step 5: New starting compound: D-Ribulose 5-phosphate <=> L-3,4-Dihydroxybutan-2-one 4-phosphate. D-Ribulose 5-phosphate <=> L-3,4-Dihydroxybutan-2-one 4-phosphate + Formate (R07281, EC 4.1.99.12). Catalysed by 3,4-dihydroxy 2-butanone 4-phosphate synthase / GTP cyclohydrolase II: APA22_18560.
Step 6: 5-Amino-6-(1-D-ribitylamino)uracil + L-3,4-Dihydroxybutan-2-one 4-phosphate <=> 6,7-Dimethyl-8-(D-ribityl)lumazine. 5-Amino-6-(1-D-ribitylamino)uracil + L-3,4-Dihydroxybutan-2-one 4-phosphate <=> 6,7-Dimethyl-8-(D-ribityl)lumazine + 2 H2O + Orthophosphate (R04457, EC 2.5.1.78). Catalysed by 6,7-dimethyl-8-ribityllumazine synthase: APA22_18550.
Step 7: 6,7-Dimethyl-8-(D-ribityl)lumazine <=> Riboflavin. 2 6,7-Dimethyl-8-(D-ribityl)lumazine <=> Riboflavin + 5-Amino-6-(1-D-ribitylamino)uracil (R00066, EC 2.5.1.9). Catalysed by riboflavin synthase: APA22_18570.
Step 8: Riboflavin <=> FMN. ATP + Riboflavin <=> ADP + FMN (R00549, EC 2.7.1.26). Catalysed by riboflavin kinase / FMN adenylyltransferase: ribF (APA22_07370).
Step 9: FMN <=> FAD. ATP + FMN <=> Diphosphate + FAD (R00161, EC 2.7.7.2). Catalysed by riboflavin kinase / FMN adenylyltransferase: ribF.

Reaction sequence 10 (genes listed for only part of it):
Step 1: L-Glutamate <=> L-Glutamyl-tRNA(Glu). tRNA(Glu) + L-Glutamate + ATP <=> L-Glutamyl-tRNA(Glu) + Diphosphate + AMP (R05578, EC 6.1.1.17). Catalysed by glutamyl-tRNA synthetase: APA22_07620, APA22_19180.
Step 2: L-Glutamyl-tRNA(Glu) <=> (S)-4-Amino-5-oxopentanoate. Reaction R04109. No gene is listed for this step.
Step 3: (S)-4-Amino-5-oxopentanoate <=> 5-Aminolevulinate. Reaction R02272. No gene is listed for this step.
Step 4: 5-Aminolevulinate <=> Porphobilinogen. 2 5-Aminolevulinate <=> Porphobilinogen + 2 H2O (R00036, EC 4.2.1.24). Catalysed by porphobilinogen synthase: APA22_19380.
Step 5: Porphobilinogen <=> Hydroxymethylbilane. 4 Porphobilinogen + H2O <=> Hydroxymethylbilane + 4 Ammonia (R00084, EC 2.5.1.61). Catalysed by hydroxymethylbilane synthase: APA22_07970.
Step 6: Hydroxymethylbilane <=> Uroporphyrinogen III. Hydroxymethylbilane <=> Uroporphyrinogen III + H2O (R03165, EC 4.2.1.75). Catalysed by uroporphyrinogen-III synthase: APA22_07980.
Step 7: Uroporphyrinogen III <=> Coproporphyrinogen III. Uroporphyrinogen III <=> Coproporphyrinogen III + 4 CO2 (R03197, EC 4.1.1.37). Catalysed by uroporphyrinogen decarboxylase: APA22_26790.
Step 8: Coproporphyrinogen III <=> Protoporphyrinogen IX. Coproporphyrinogen III + Oxygen <=> Protoporphyrinogen IX + 2 CO2 + 2 H2O (R03220, EC 1.3.3.3). Catalysed by coproporphyrinogen III oxidase: APA22_08060. Alternatively: Coproporphyrinogen III + 2 S-Adenosyl-L-methionine <=> Protoporphyrinogen IX + 2 CO2 + 2 L-Methionine + 2 5'-Deoxyadenosine (R06895, EC 1.3.98.3). Catalysed by oxygen-independent coproporphyrinogen III oxidase: APA22_25630.
Step 9: Protoporphyrinogen IX => Protoporphyrin. Protoporphyrinogen IX + 3 Acceptor <=> Protoporphyrin + 3 Reduced acceptor (R12605, EC 1.3.99.-). Catalysed by protoporphyrinogen IX oxidase: APA22_26770.
Step 10: Protoporphyrin <=> Heme. Protoporphyrin + Fe2+ <=> Heme + 2 H+ (R00310, EC 4.98.1.1). Catalysed by protoporphyrin/coproporphyrin ferrochelatase: APA22_25420.

Reaction sequence 11 (genes listed for only part of it):
Step 1: D-Glyceraldehyde 3-phosphate + Pyruvate <=> 1-Deoxy-D-xylulose 5-phosphate. Pyruvate + D-Glyceraldehyde 3-phosphate <=> 1-Deoxy-D-xylulose 5-phosphate + CO2 (R05636, EC 2.2.1.7). Catalysed by 1-deoxy-D-xylulose-5-phosphate synthase: APA22_03970, APA22_14940.
Step 2: 1-Deoxy-D-xylulose 5-phosphate <=> 2-C-Methyl-D-erythritol 4-phosphate. 2-C-Methyl-D-erythritol 4-phosphate + NADP+ <=> 1-Deoxy-D-xylulose 5-phosphate + NADPH + H+ (R05688, EC 1.1.1.267). Catalysed by 1-deoxy-D-xylulose-5-phosphate reductoisomerase: APA22_06540.
Step 3: 2-C-Methyl-D-erythritol 4-phosphate <=> 4-(Cytidine 5'-diphospho)-2-C-methyl-D-erythritol. 2-C-Methyl-D-erythritol 4-phosphate + CTP <=> 4-(Cytidine 5'-diphospho)-2-C-methyl-D-erythritol + Diphosphate (R05633, EC 2.7.7.60). Catalysed by 2-C-methyl-D-erythritol 4-phosphate cytidylyltransferase / 2-C-methyl-D-erythritol 2,4-cyclodiphosphate synthase: ispDF (APA22_17540).
Step 4: 4-(Cytidine 5'-diphospho)-2-C-methyl-D-erythritol <=> 2-Phospho-4-(cytidine 5'-diphospho)-2-C-methyl-D-erythritol. 4-(Cytidine 5'-diphospho)-2-C-methyl-D-erythritol + ATP <=> 2-Phospho-4-(cytidine 5'-diphospho)-2-C-methyl-D-erythritol + ADP (R05634, EC 2.7.1.148). Catalysed by 4-diphosphocytidyl-2-C-methyl-D-erythritol kinase: APA22_04030.
Step 5: 2-Phospho-4-(cytidine 5'-diphospho)-2-C-methyl-D-erythritol <=> 2-C-Methyl-D-erythritol 2,4-cyclodiphosphate. 2-Phospho-4-(cytidine 5'-diphospho)-2-C-methyl-D-erythritol <=> 2-C-Methyl-D-erythritol 2,4-cyclodiphosphate + CMP (R05637, EC 4.6.1.12). Catalysed by 2-C-methyl-D-erythritol 4-phosphate cytidylyltransferase / 2-C-methyl-D-erythritol 2,4-cyclodiphosphate synthase: ispDF.
Step 6: 2-C-Methyl-D-erythritol 2,4-cyclodiphosphate <=> 1-Hydroxy-2-methyl-2-butenyl 4-diphosphate. 2-C-Methyl-D-erythritol 2,4-cyclodiphosphate + 2 Reduced ferredoxin <=> 1-Hydroxy-2-methyl-2-butenyl 4-diphosphate + H2O + 2 Oxidized ferredoxin (R08689, EC 1.17.7.1). Catalysed by (E)-4-hydroxy-3-methylbut-2-enyl-diphosphate synthase: APA22_11300. Alternatively: 1-Hydroxy-2-methyl-2-butenyl 4-diphosphate + H2O + Oxidized flavodoxin <=> 2-C-Methyl-D-erythritol 2,4-cyclodiphosphate + Reduced flavodoxin (R10859, EC 1.17.7.3). Catalysed by (E)-4-hydroxy-3-methylbut-2-enyl-diphosphate synthase: APA22_11300.
Step 7: 1-Hydroxy-2-methyl-2-butenyl 4-diphosphate <=> Isopentenyl diphosphate. 1-Hydroxy-2-methyl-2-butenyl 4-diphosphate + 2 Reduced ferredoxin + 2 H+ <=> Isopentenyl diphosphate + 2 Oxidized ferredoxin + H2O (R05884, EC 1.17.7.4). Catalysed by 4-hydroxy-3-methylbut-2-en-1-yl diphosphate reductase: lytB (APA22_19770).
Step 8: Isopentenyl diphosphate <=> Dimethylallyl diphosphate. Reaction R01123. No gene is listed for this step.

Reaction sequence 12 (genes listed for only part of it):
Step 1: L-Aspartate <=> 4-Phospho-L-aspartate. Reaction R00480 (APA22_11270), as in step 1 of reaction sequence 5.
Step 2: 4-Phospho-L-aspartate <=> L-Aspartate 4-semialdehyde. Reaction R02291 (APA22_00300), as in step 2 of reaction sequence 5.
Step 3: L-Aspartate 4-semialdehyde <=> (2S,4S)-4-Hydroxy-2,3,4,5-tetrahydrodipicolinate. L-Aspartate 4-semialdehyde + Pyruvate <=> (2S,4S)-4-Hydroxy-2,3,4,5-tetrahydrodipicolinate + H2O (R10147, EC 4.3.3.7). Catalysed by 4-hydroxy-tetrahydrodipicolinate synthase: APA22_11860.
Step 4: (2S,4S)-4-Hydroxy-2,3,4,5-tetrahydrodipicolinate <=> 2,3,4,5-Tetrahydrodipicolinate. 2,3,4,5-Tetrahydrodipicolinate + NAD+ + H2O <=> (2S,4S)-4-Hydroxy-2,3,4,5-tetrahydrodipicolinate + NADH + H+ (R04198, EC 1.17.1.8). Catalysed by 4-hydroxy-tetrahydrodipicolinate reductase: APA22_02920. Alternatively: 2,3,4,5-Tetrahydrodipicolinate + NADP+ + H2O <=> (2S,4S)-4-Hydroxy-2,3,4,5-tetrahydrodipicolinate + NADPH + H+ (R04199, EC 1.17.1.8). Catalysed by 4-hydroxy-tetrahydrodipicolinate reductase: APA22_02920.
Step 5: 2,3,4,5-Tetrahydrodipicolinate <=> LL-2,6-Diaminoheptanedioate. Reaction R07613. No gene is listed for this step.
Step 6: LL-2,6-Diaminoheptanedioate <=> meso-2,6-Diaminoheptanedioate (R02735, EC 5.1.1.7). Catalysed by diaminopimelate epimerase: APA22_24660.
Step 7: meso-2,6-Diaminoheptanedioate <=> L-Lysine. meso-2,6-Diaminoheptanedioate <=> L-Lysine + CO2 (R00451, EC 4.1.1.20). Catalysed by diaminopimelate decarboxylase: APA22_08630.

Reaction sequence 13 (genes listed for only part of it):
Step 1: L-Glutamyl-tRNA(Glu) <=> (S)-4-Amino-5-oxopentanoate. Reaction R04109. No gene is listed for this step.
Step 2: (S)-4-Amino-5-oxopentanoate <=> 5-Aminolevulinate. Reaction R02272. No gene is listed for this step.
Step 3: 5-Aminolevulinate <=> Porphobilinogen. Reaction R00036 (APA22_19380), as in step 4 of reaction sequence 10.
Step 4: Porphobilinogen <=> Hydroxymethylbilane. Reaction R00084 (APA22_07970), as in step 5 of reaction sequence 10.
Step 5: Hydroxymethylbilane <=> Uroporphyrinogen III. Reaction R03165 (APA22_07980), as in step 6 of reaction sequence 10.
Step 6: Uroporphyrinogen III <=> Precorrin 2. 2 S-Adenosyl-L-methionine + Uroporphyrinogen III <=> 2 S-Adenosyl-L-homocysteine + Precorrin 2 (R03194, EC 2.1.1.107). Catalysed by uroporphyrin-III C-methyltransferase / precorrin-2 dehydrogenase / sirohydrochlorin ferrochelatase: APA22_21940.
Step 7: Precorrin 2 <=> Sirohydrochlorin. Precorrin 2 + NAD+ <=> Sirohydrochlorin + NADH + H+ (R03947, EC 1.3.1.76). Catalysed by uroporphyrin-III C-methyltransferase / precorrin-2 dehydrogenase / sirohydrochlorin ferrochelatase: APA22_21940.
Step 8: Sirohydrochlorin <=> Siroheme. Siroheme + 2 H+ <=> Fe2+ + Sirohydrochlorin (R02864, EC 4.99.1.4). Catalysed by uroporphyrin-III C-methyltransferase / precorrin-2 dehydrogenase / sirohydrochlorin ferrochelatase: APA22_21940.

Reaction sequence 14 (genes listed for only part of it):
Step 1: Chorismate <=> 4-Hydroxybenzoate. Reaction R01302. No gene is listed for this step.
Step 2: 4-Hydroxybenzoate + all-trans-Polyprenyl diphosphate <=> 4-Hydroxy-3-polyprenylbenzoate. all-trans-Polyprenyl diphosphate + 4-Hydroxybenzoate <=> 4-Hydroxy-3-polyprenylbenzoate + Diphosphate (R05000, EC 2.5.1.39). Catalysed by 4-hydroxybenzoate polyprenyltransferase: APA22_17250.
Step 3: 4-Hydroxy-3-polyprenylbenzoate <=> 2-Polyprenylphenol. Reaction R04985. No gene is listed for this step.
Step 4: 2-Polyprenylphenol <=> 2-Polyprenyl-6-hydroxyphenol. Reaction R08768. No gene is listed for this step.
Step 5: 2-Polyprenyl-6-hydroxyphenol <=> 2-Polyprenyl-6-methoxyphenol. 2-Polyprenyl-6-hydroxyphenol + S-Adenosyl-L-methionine <=> 2-Polyprenyl-6-methoxyphenol + S-Adenosyl-L-homocysteine (R08769, EC 2.1.1.222). Catalysed by 2-polyprenyl-6-hydroxyphenyl methylase / 3-demethylubiquinone-9 3-methyltransferase: APA22_11260.
Step 6: 2-Polyprenyl-6-methoxyphenol <=> 2-Methoxy-6-all-trans-polyprenyl-1,4-benzoquinol. 2-Polyprenyl-6-methoxyphenol + Oxygen <=> 2-Methoxy-6-all-trans-polyprenyl-1,4-benzoquinol + H2O (R12658, EC 1.14.13.-). Catalysed by 2-octaprenyl-6-methoxyphenol hydroxylase: ubiHF (APA22_17730).
Step 7: 2-Methoxy-6-all-trans-polyprenyl-1,4-benzoquinol <=> 5-Methoxy-2-methyl-3-(all-trans-polyprenyl)benzene-1,4-diol. S-Adenosyl-L-methionine + 2-Methoxy-6-all-trans-polyprenyl-1,4-benzoquinol <=> S-Adenosyl-L-homocysteine + 5-Methoxy-2-methyl-3-(all-trans-polyprenyl)benzene-1,4-diol (R09737, EC 2.1.1.201). Catalysed by demethylmenaquinone methyltransferase / 2-methoxy-6-polyprenyl-1,4-benzoquinol methylase: APA22_12350.
Step 8: 5-Methoxy-2-methyl-3-(all-trans-polyprenyl)benzene-1,4-diol <=> 3-Demethylubiquinol. Reaction R12067. No gene is listed for this step.
Step 9: 3-Demethylubiquinol <=> Ubiquinol. S-Adenosyl-L-methionine + 3-Demethylubiquinol <=> S-Adenosyl-L-homocysteine + Ubiquinol (R12657, EC 2.1.1.64). Catalysed by 2-polyprenyl-6-hydroxyphenyl methylase / 3-demethylubiquinone-9 3-methyltransferase: APA22_11260.

Reaction sequence 15 (genes listed for only part of it):
Step 1: D-Glucose 1-phosphate <=> ADP-glucose. Reaction R00948. No gene is listed for this step.
Step 2: ADP-glucose <=> Amylose. ADP-glucose + Amylose <=> ADP + Amylose (R02421, EC 2.4.1.21). Catalysed by starch synthase: APA22_20820.
Step 3: Amylose <=> Starch (R02110, EC 2.4.1.18). Catalysed by 1,4-alpha-glucan branching enzyme: APA22_20810.
Step 4: Starch <=> Maltodextrin. Starch + n H2O <=> (n+1) Maltodextrin (R11261, EC 3.2.1.68). Catalysed by isoamylase: glgX (APA22_20830).
Step 5: Maltodextrin <=> 1-alpha-D-[(1->4)-alpha-D-Glucosyl](n-1)-alpha-D-glucopyranoside (R01824, EC 5.4.99.15). Catalysed by (1->4)-alpha-D-glucan 1-alpha-D-glucosylmutase: APA22_20790.
Step 6: 1-alpha-D-[(1->4)-alpha-D-Glucosyl](n-1)-alpha-D-glucopyranoside <=> alpha,alpha-Trehalose. 1-alpha-D-[(1->4)-alpha-D-Glucosyl](n-1)-alpha-D-glucopyranoside + H2O <=> alpha,alpha-Trehalose + Maltodextrin (R11256, EC 3.2.1.141). Catalysed by maltooligosyltrehalose trehalohydrolase: APA22_20800.

Reaction sequence 16 (genes listed for only part of it):
Step 1: Ammonia <=> L-Glutamine. ATP + L-Glutamate + Ammonia <=> ADP + Orthophosphate + L-Glutamine (R00253, EC 6.3.1.2). Catalysed by glutamine synthetase: APA22_06310.
Step 2: L-Glutamine <=> Carbamoyl phosphate. 2 ATP + L-Glutamine + HCO3- + H2O <=> 2 ADP + Orthophosphate + L-Glutamate + Carbamoyl phosphate (R00575, EC 6.3.5.5). Catalysed by carbamoyl-phosphate synthase large subunit: APA22_09870; carbamoyl-phosphate synthase small subunit: APA22_09880.
Step 3: Carbamoyl phosphate <=> L-Citrulline. Carbamoyl phosphate + L-Ornithine <=> Orthophosphate + L-Citrulline (R01398, EC 2.1.3.3). Catalysed by ornithine carbamoyltransferase: APA22_07290.
Step 4: L-Citrulline <=> N-(L-Arginino)succinate. ATP + L-Citrulline + L-Aspartate <=> AMP + Diphosphate + N-(L-Arginino)succinate (R01954, EC 6.3.4.5). Catalysed by argininosuccinate synthase: APA22_14980.
Step 5: N-(L-Arginino)succinate <=> L-Arginine. N-(L-Arginino)succinate <=> Fumarate + L-Arginine (R01086, EC 4.3.2.1). Catalysed by argininosuccinate lyase: APA22_08650.
Step 6: L-Arginine <=> CO2 + Ammonia. Reaction R13308. No gene is listed for this step.

Reaction sequence 17 (genes listed for only part of it):
Step 1: L-Valine <=> 3-Methyl-2-oxobutanoic acid. Reaction R01214 (APA22_19460, APA22_21420), as in step 5 of reaction sequence 1.
Step 2: 3-Methyl-2-oxobutanoic acid <=> 2-Dehydropantoate. 5,10-Methylenetetrahydrofolate + 3-Methyl-2-oxobutanoic acid + H2O <=> Tetrahydrofolate + 2-Dehydropantoate (R01226, EC 2.1.2.11). Catalysed by 3-methyl-2-oxobutanoate hydroxymethyltransferase: APA22_08560.
Step 3: 2-Dehydropantoate <=> (R)-Pantoate. (R)-Pantoate + NADP+ <=> 2-Dehydropantoate + NADPH + H+ (R02472, EC 1.1.1.169). Catalysed by 2-dehydropantoate 2-reductase: apbA (APA22_12730), apbA (APA22_22010).
Step 4: New starting compound: L-Aspartate <=> beta-Alanine. Reaction R00489. No gene is listed for this step.
Step 5: (R)-Pantoate + beta-Alanine <=> Pantothenate. ATP + (R)-Pantoate + beta-Alanine <=> AMP + Diphosphate + Pantothenate (R02473, EC 6.3.2.1). Catalysed by pantoate--beta-alanine ligase: APA22_19480.

Reaction sequence 18:
Step 1: Chorismate <=> Prephenate (R01715, EC 5.4.99.5). Catalysed by chorismate mutase: APA22_10690.
Step 2: Prephenate <=> Phenylpyruvate. Prephenate <=> Phenylpyruvate + H2O + CO2 (R01373, EC 4.2.1.51). Catalysed by prephenate dehydratase: APA22_11870.
Step 3: Phenylpyruvate <=> L-Phenylalanine. L-Phenylalanine + 2-Oxoglutarate <=> Phenylpyruvate + L-Glutamate (R00694, EC 2.6.1.1, 2.6.1.9). Catalysed by aspartate aminotransferase: APA22_19530, APA22_19540, APA22_20750; histidinol-phosphate aminotransferase: APA22_23090.

Reaction sequence 19 (genes listed for only part of it):
Step 1: Dimethylallyl diphosphate + Isopentenyl diphosphate <=> Geranyl diphosphate. Dimethylallyl diphosphate + Isopentenyl diphosphate <=> Diphosphate + Geranyl diphosphate (R01658, EC 2.5.1.1). Catalysed by farnesyl diphosphate synthase: APA22_14930.
Step 2: Geranyl diphosphate + Isopentenyl diphosphate <=> trans,trans-Farnesyl diphosphate. Geranyl diphosphate + Isopentenyl diphosphate <=> Diphosphate + trans,trans-Farnesyl diphosphate (R02003, EC 2.5.1.10). Catalysed by farnesyl diphosphate synthase: APA22_14930.
Step 3: trans,trans-Farnesyl diphosphate + Isopentenyl diphosphate <=> Geranylgeranyl diphosphate. Reaction R02061. No gene is listed for this step.

Further reactions:
  Geranylgeranyl diphosphate <=> Prephytoene diphosphate. 2 Geranylgeranyl diphosphate <=> Diphosphate + Prephytoene diphosphate (R02065, EC 2.5.1.32). Catalysed by 15-cis-phytoene synthase: APA22_17430.
  Prephytoene diphosphate <=> 15-cis-Phytoene. Prephytoene diphosphate <=> Diphosphate + 15-cis-Phytoene (R04218, EC 2.5.1.32). Catalysed by 15-cis-phytoene synthase: APA22_17430.
  2-Phosphoglycolate <=> Glycolate. 2-Phosphoglycolate + H2O <=> Glycolate + Orthophosphate (R01334, EC 3.1.3.18). Catalysed by phosphoglycolate phosphatase: APA22_16140.
  Hydrogen peroxide <=> Oxygen. 2 Hydrogen peroxide <=> Oxygen + 2 H2O (R00009, EC 1.11.1.6). Catalysed by catalase: APA22_13180.
  Glycine <=> L-Serine. 5,10-Methylenetetrahydrofolate + Glycine + H2O <=> Tetrahydrofolate + L-Serine (R00945, EC 2.1.2.1). Catalysed by glycine hydroxymethyltransferase: APA22_19360.
  Glycine <=> Ammonia. Glycine + Tetrahydrofolate + NAD+ <=> 5,10-Methylenetetrahydrofolate + Ammonia + CO2 + NADH + H+ (R01221, EC 1.4.1.27). Catalysed by glycine cleavage system P protein (glycine dehydrogenase): APA22_24220; dihydrolipoyl dehydrogenase: APA22_07680, APA22_12150; glycine cleavage system T protein (aminomethyltransferase): APA22_24240; glycine cleavage system H protein: APA22_24230.
  Demethylmenaquinol <=> Menaquinol. Demethylmenaquinol + S-Adenosyl-L-methionine <=> Menaquinol + S-Adenosyl-L-homocysteine (R09736, EC 2.1.1.163). Catalysed by demethylmenaquinone methyltransferase / 2-methoxy-6-polyprenyl-1,4-benzoquinol methylase: APA22_12350.
  D-Fructose 6-phosphate <=> D-Mannose 6-phosphate. D-Mannose 6-phosphate <=> D-Fructose 6-phosphate (R00772, EC 5.3.1.8). Catalysed by mannose-1-phosphate guanylyltransferase / mannose-6-phosphate isomerase: APA22_18380.
  D-Mannose 6-phosphate <=> D-Mannose 1-phosphate (R01818, EC 5.4.2.8). Catalysed by phosphomannomutase: APA22_11180.
  D-Mannose 1-phosphate <=> GDP-mannose. GTP + D-Mannose 1-phosphate <=> Diphosphate + GDP-mannose (R00885, EC 2.7.7.13). Catalysed by mannose-1-phosphate guanylyltransferase / mannose-6-phosphate isomerase: APA22_18380.
  Glycine <=> 5-Aminolevulinate. Succinyl-CoA + Glycine <=> 5-Aminolevulinate + CoA + CO2 (R00830, EC 2.3.1.37). Catalysed by 5-aminolevulinate synthase: APA22_00410.
  Anthraniloyl-CoA <=> 2-Methylquinolin-4-ol. Anthraniloyl-CoA + 2 Malonyl-CoA <=> 2-Methylquinolin-4-ol + 3 CO2 + 3 CoA (R12049, EC 2.3.1.-). Catalysed by acyl carrier protein: APA22_11740, APA22_16050.
  Indoleglycerol phosphate <=> Indole. Indoleglycerol phosphate <=> Indole + D-Glyceraldehyde 3-phosphate (R02340, EC 4.2.1.20). Catalysed by tryptophan synthase alpha chain: APA22_03120; tryptophan synthase beta chain: APA22_03110.
  L-Methionine <=> S-Adenosyl-L-methionine. Orthophosphate + Diphosphate + S-Adenosyl-L-methionine <=> ATP + L-Methionine + H2O (R00177, EC 2.5.1.6). Catalysed by S-adenosylmethionine synthetase: APA22_02930.
  L-Tryptophan <=> Tryptamine. L-Tryptophan <=> Tryptamine + CO2 (R00685, EC 4.1.1.105, 4.1.1.28). Catalysed by aromatic-L-amino-acid/L-tryptophan decarboxylase: APA22_11090.
  Acetyl-CoA + Oxaloacetate <=> Citrate. Citrate + CoA <=> Acetyl-CoA + H2O + Oxaloacetate (R00351, EC 2.3.3.1, 2.3.3.5). Catalysed by citrate synthase: APA22_10670; 2-methylcitrate synthase: APA22_03600.
  Citrate <=> cis-Aconitate. Citrate <=> cis-Aconitate + H2O (R01325, EC 4.2.1.3). Catalysed by aconitate hydratase: APA22_25120.
  cis-Aconitate <=> Isocitrate. Isocitrate <=> cis-Aconitate + H2O (R01900, EC 4.2.1.3). Catalysed by aconitate hydratase: APA22_25120.
  L-Arogenate <=> L-Tyrosine. L-Arogenate + NAD+ <=> L-Tyrosine + CO2 + NADH + H+ (R00732, EC 1.3.1.43). Catalysed by cyclohexadieny/prephenate dehydrogenase: APA22_02020.
  L-Arogenate <=> L-Phenylalanine. L-Arogenate <=> L-Phenylalanine + H2O + CO2 (R00691, EC 4.2.1.51). Catalysed by prephenate dehydratase: APA22_11870.
  L-Glutamate + L-Cysteine => gamma-L-Glutamyl-L-cysteine. ATP + L-Glutamate + L-Cysteine <=> ADP + Orthophosphate + gamma-L-Glutamyl-L-cysteine (R00894, EC 6.3.2.2). Catalysed by glutamate---cysteine ligase: APA22_17270.
  trans,trans-Farnesyl diphosphate <=> di-trans,poly-cis-Undecaprenyl diphosphate. trans,trans-Farnesyl diphosphate + 8 Isopentenyl diphosphate <=> di-trans,poly-cis-Undecaprenyl diphosphate + 8 Diphosphate (R06447, EC 2.5.1.31). Catalysed by undecaprenyl diphosphate synthase: APA22_06520.
  trans,trans-Farnesyl diphosphate <=> all-trans-Octaprenyl diphosphate. trans,trans-Farnesyl diphosphate + 5 Isopentenyl diphosphate <=> all-trans-Octaprenyl diphosphate + 5 Diphosphate (R09248, EC 2.5.1.90). Catalysed by octaprenyl-diphosphate synthase: APA22_10630.

Name of this pathway: Biosynthesis of secondary metabolites - Acetobacter pasteurianus IFO 3283-22
KEGG pathway apq01110
Class: Pathway map
